One subsystem of GCF_964239495.1 (pascalaldo/bigg_models_data), a genome-scale metabolic model of an organism or community that the file does not name: 20 reactions and 24 genes.
The model file names no subsystems; reactions are grouped by the subsystem or pathway that their identifiers have in BiGG, VMH, KEGG or MetaCyc, so a group may be only a fragment of its pathway.

reaction | equation | compartment | EC | gene rule | PMID
Homoserine O trans acetylase | Acetyl-CoA + L-Homoserine -> O Acetyl L homoserine + Coenzyme A | cytosol | 2.3.1.31 | CLOINNGCF_964239495_11345 or CLOINNGCF_964239495_13540 | -
O acetylhomoserine  thiol  lyase | O Acetyl L homoserine + Methanethiol -> Acetate + H+ + L-Methionine | cytosol | 2.5.1.49 | CLOINNGCF_964239495_11155 and CLOINNGCF_964239495_13535 | -
Methionine adenosyltransferase | ATP + H2O + L-Methionine -> S-Adenosyl-L-methionine + Phosphate + Diphosphate | cytosol | 2.5.1.6 | CLOINNGCF_964239495_02430 or CLOINNGCF_964239495_17605 | -
Cytosine 5 methyltransferase | S-Adenosyl-L-methionine + Cytosine <-> 5-Methylcytosine + S-Adenosyl-L-homocysteine + H+ | cytosol | 2.1.1.37 | CLOINNGCF_964239495_06155 | -
S-adenosylhomocysteine nucleosidase | S-Adenosyl-L-homocysteine + H2O -> Adenine + S-Ribosyl-L-homocysteine | cytosol | 3.2.2.9 | CLOINNGCF_964239495_00720 or CLOINNGCF_964239495_03330 | -
S-ribosylhomocysteine cleavage enzyme | S-Ribosyl-L-homocysteine -> 4,5-dihydroxy-2,3-pentanedione + L-Homocysteine | cytosol | 4.4.1.21 | CLOINNGCF_964239495_04405 | -
4,5-dihydroxy-2,3-pentanedione cyclization (spontaneous) | 4,5-dihydroxy-2,3-pentanedione -> (2R,4S)-2-methyl-2,4-dihydroxydihydrofuran-3-one | cytosol | - | none (spontaneous) | -
(2R,4S)-2-methyl-2,3,3,4-tetrahydroxytetrahydrofuran synthesis (spontaneous) | H2O + (2R,4S)-2-methyl-2,4-dihydroxydihydrofuran-3-one -> (2R,4S)-2-methyl-2,3,3,4-tetrahydroxytetrahydrofuran | cytosol | - | none (spontaneous) | -
Adenosylhomocysteinase | S-Adenosyl-L-homocysteine + H2O <-> Adenosine + L-Homocysteine | cytosol | 3.3.1.1 | CLOINNGCF_964239495_03330 | -
Homocysteine S-methyltransferase | S-Adenosyl-L-methionine + L-Homocysteine -> S-Adenosyl-L-homocysteine + H+ + L-Methionine | cytosol | 2.1.1.10 | CLOINNGCF_964239495_16480 or CLOINNGCF_964239495_19170 | -
Methionine oxidation (spontaneous) | Hydrogen peroxide + L-Methionine -> H2O + L-Methionine Sulfoxide | cytosol | - | none (spontaneous) | -
L-methionine-S-oxide reductase | L-Methionine Sulfoxide + Reduced thioredoxin -> H2O + L-Methionine + Oxidized thioredoxin | cytosol | 1.8.4.13, 1.8.4.14 | CLOINNGCF_964239495_03800 or CLOINNGCF_964239495_03990 or CLOINNGCF_964239495_07535 or CLOINNGCF_964239495_08600 or (CLOINNGCF_964239495_03800 and CLOINNGCF_964239495_03990) or (CLOINNGCF_964239495_03800 and CLOINNGCF_964239495_08600) or (CLOINNGCF_964239495_03800 and CLOINNGCF_964239495_11735) or (CLOINNGCF_964239495_03990 and CLOINNGCF_964239495_07535) or (CLOINNGCF_964239495_07535 and CLOINNGCF_964239495_11735) | -
Methionine oxidation 2 (spontaneous) | Hydrogen peroxide + L-Methionine -> H2O + L-methionine-R-sulfoxide | cytosol | - | none (spontaneous) | -
L-methionine-R-sulfoxide reductase | L-methionine-R-sulfoxide + Reduced thioredoxin -> H2O + L-Methionine + Oxidized thioredoxin | cytosol | 1.8.4.14 | CLOINNGCF_964239495_03800 or CLOINNGCF_964239495_03990 or CLOINNGCF_964239495_07535 or CLOINNGCF_964239495_08600 or (CLOINNGCF_964239495_03800 and CLOINNGCF_964239495_03990) or (CLOINNGCF_964239495_03800 and CLOINNGCF_964239495_11735) or (CLOINNGCF_964239495_03990 and CLOINNGCF_964239495_07535) or (CLOINNGCF_964239495_07535 and CLOINNGCF_964239495_11735) | -
Methionine synthase | 5-Methyltetrahydrofolate + L-Homocysteine -> H+ + L-Methionine + 5,6,7,8-Tetrahydrofolate | cytosol | 2.1.1.13 | CLOINNGCF_964239495_03555 or CLOINNGCF_964239495_16480 or CLOINNGCF_964239495_16485 | -
O-succinylhomoserine lyase (H2S) | Hydrogen sulfide + O-Succinyl-L-homoserine <-> H+ + L-Homocysteine + Succinate | cytosol | 2.5.1.-, 2.5.1.48 | CLOINNGCF_964239495_11345 | -
O acetylhomoserine  thiol  lyase | O Acetyl L homoserine + Hydrogen sulfide -> Acetate + H+ + L-Homocysteine | cytosol | 2.5.1.49 | CLOINNGCF_964239495_11345 or CLOINNGCF_964239495_13535 | -
Homoserine O-succinyltransferase | L-Homoserine + Succinyl-CoA -> Coenzyme A + O-Succinyl-L-homoserine | cytosol | 2.3.1.46 | CLOINNGCF_964239495_13540 | -
O-succinylhomoserine lyase (L-cysteine) | L-Cysteine + O-Succinyl-L-homoserine -> L-Cystathionine + H+ + Succinate | cytosol | 2.5.1.48 | CLOINNGCF_964239495_11345 or CLOINNGCF_964239495_13535 | -
Cystathionine b-lyase | L-Cystathionine + H2O -> L-Homocysteine + Ammonium + Pyruvate | cytosol | 4.4.1.8 | CLOINNGCF_964239495_00255 or CLOINNGCF_964239495_03760 or CLOINNGCF_964239495_14805 or CLOINNGCF_964239495_17560 or CLOINNGCF_964239495_19225 | -

Genes: CLOINNGCF_964239495_00720, CLOINNGCF_964239495_03330, CLOINNGCF_964239495_11155, CLOINNGCF_964239495_13535, CLOINNGCF_964239495_11345, CLOINNGCF_964239495_00255, CLOINNGCF_964239495_03760, CLOINNGCF_964239495_14805, CLOINNGCF_964239495_17560, CLOINNGCF_964239495_19225, CLOINNGCF_964239495_06155, CLOINNGCF_964239495_16480, CLOINNGCF_964239495_19170, CLOINNGCF_964239495_13540, CLOINNGCF_964239495_02430, CLOINNGCF_964239495_17605, CLOINNGCF_964239495_03555, CLOINNGCF_964239495_16485, CLOINNGCF_964239495_03800, CLOINNGCF_964239495_03990, CLOINNGCF_964239495_07535, CLOINNGCF_964239495_08600, CLOINNGCF_964239495_11735, CLOINNGCF_964239495_04405

Subsystem: Methionine Metabolism